AGORA2 Escherichia coli KTE125: Sphingolipid metabolism
Organism: Escherichia coli KTE125
10 reactions and 6 genes.

1. N-Acetyl-D-galactosaminyl-(N-acetylneuraminyl)-D-galactosyl-D-glucosylceramide Hydrolase (AGAGGCERH)
   N-Acetyl-D-galactosaminyl-1,4-beta-N-acetylneuraminyl-2,3-alpha-D- galactosyl-1,4-beta-D-glucosylceramide + Water <-> N-acetylneuraminate + GA2  (cytosol)
   Genes: WP_000871512.1

2. (N-Acetylneuraminyl)-D-galactosyl-D-glucosylceramide hydrolase (DGALGCH)
   beta-D-Galactosyl-1,4-beta-D-glucosylceramide + N-acetylneuraminate <-> alpha-N-acetylneuraminosyl-(2->3)-beta-D-galactosyl-(1->4)-beta-D-glucosylceramide(1-) + Water  (cytosol)
   Genes: WP_000871512.1

3. beta-D-Galactosyl-1,4-beta-D-glucosylceramide galactohydrolase (BGBGCGH)
   beta-D-Galactosyl-1,4-beta-D-glucosylceramide + Water <-> D-Galactose + D-glucosyl-N-acylsphingosine  (cytosol)
   Genes: WIO_RS23585

4. beta-D-Galactosyl-1,4-beta-D-glucosylceramide galactohydrolase (BGSLGCGH)
   beta-D-Galactosyl-1,4-beta-D-glucosylceramide + Water <-> beta D-Galactose + D-glucosyl-N-acylsphingosine  (cytosol)
   Genes: WIO_RS23585

5. Sialidase, Cytosol (Neu2) (NEU21)
   N-acetylneuraminosyl-D-galactosyl-N-acetyl-D-galactosaminyl-(N-acetylneuraminosyl)-D-galactosyl-D-glucosylceramide dianion + Water -> N-acetylneuraminate + ganglioside GM1  (cytosol)
   Genes: WP_000871512.1

6. Serine C-Palmitoyltransferase (SERPT), EC 2.3.1.50
   proton + Palmitoyl-CoA (n-C16:0CoA) + L-serine -> (2S)-1-hydroxy-3-oxooctadecan-2-aminium + Carbon dioxide + Coenzyme A  (cytosol)
   Genes: WP_000184828.1

7. S-Adenosyl-L-Methionine:Methylethanolamine Phosphate N-Methyltransferase (r0788), EC 2.1.1.103
   N-methylethanolaminium phosphate(1-) + S-Adenosyl-L-methionine <-> Phosphodimethylethanolamine + S-Adenosyl-L-homocysteine + 2 proton  (cytosol)
   Genes: WP_000139072.1

8. S-Adenosyl-L-Methionine:Phosphodimethylethanolamine N-Methyltransferase (r0789), EC 2.1.1.103
   Phosphodimethylethanolamine + S-Adenosyl-L-methionine <-> S-Adenosyl-L-homocysteine + choline phosphate(1-)  (cytosol)
   Genes: WP_000139072.1

9. Sphingomyelin Phosphodiesterase (HMR_0795), EC 3.1.4.12
   Water + sphingomyelin betaine -> choline phosphate(1-) + N-acylsphingosine + proton  (cytosol)
   Genes: WIO_RS00935

10. Sphingomyelin Synthase (Homo Sapiens) (SMS)
   N-acylsphingosine + Phosphatidylcholine -> diglyceride + sphingomyelin betaine  (cytosol)
   Genes: WP_000461657.1